AGORA2 Escherichia coli 96 0939: Pyrimidine synthesis
Organism: Escherichia coli 96 0939
23 reactions and 22 genes.

reaction | equation | compartment | EC | gene rule | PMID
CBPS: Carbamoyl-Phosphate Synthase (Glutamine-Hydrolysing) | 2 ATP + L-glutamine + Water + Bicarbonate -> 2 ADP + Carbamoyl phosphate + L-glutamate + 2 proton + hydrogenphosphate | cytosol | 6.3.5.5 | 1005412.3.199_4.peg or 1005412.3.200_1.peg | -
ASPCT: aspartate carbamoyltransferase | L-aspartate + Carbamoyl phosphate -> N-Carbamoyl-L-aspartate + proton + hydrogenphosphate | cytosol | 2.1.3.2 | 1005412.3.5290_5.peg | -
DHORTS: Dihydroorotase | (S)-dihydroorotate + Water <-> N-Carbamoyl-L-aspartate + proton | cytosol | 3.5.2.3 | 1005412.3.1465_6.peg | -
CTPS2: CTP Synthase (Glutamine) | ATP + L-glutamine + Water + UTP -> ADP + CTP + L-glutamate + 2 proton + hydrogenphosphate | cytosol | 6.3.4.2 | 1005412.3.3648_19.peg | -
DHORD2: dihydoorotic acid dehydrogenase (quinone8) | (S)-dihydroorotate + Ubiquinone-8 -> Orotate + Ubiquinol-8 | cytosol | 1.3.5.2 | 1005412.3.2881_12.peg | -
OROTPT: Orotidine-5-phosphate pyrophosphate phosphoribosyltransferase | Orotate + 5-Phospho-alpha-D-ribose 1-diphosphate -> Orotidine 5-phosphate + Diphosphate | cytosol | 2.4.2.10 | 1005412.3.4590_13.peg | -
OMPDC: Orotidine-5-Phosphate Decarboxylase | proton + Orotidine 5-phosphate -> Carbon dioxide + UMP | cytosol | 4.1.1.23 | 1005412.3.1846_14.peg | -
DHORD5: dihydroorotic acid (menaquinone-8) | (S)-dihydroorotate + Menaquinone 8 -> Menaquinol 8 + Orotate | cytosol | 1.3.5.2 | 1005412.3.2881_12.peg | -
URIK1: Uridine Kinase (ATP:Uridine) | ATP + Uridine -> ADP + proton + UMP | cytosol | 2.7.1.213, 2.7.1.48 | BE40_RS12175 or WP_001295424.1 or (BE40_RS07945 or WP_000808390.1) | -
URIK10: cytidine kinase (dCTP:Cytidine) | Cytidine + dCTP -> CMP + dCDP + proton | cytosol | 2.7.1.48 | BE40_RS12175 or (BE40_RS07945 or WP_000808390.1) | -
URIK11: cytidine kinase (dUTP:Cytidine) | Cytidine + dUTP -> CMP + dUDP + proton | cytosol | 2.7.1.48 | BE40_RS12175 or (WP_000808390.1 or BE40_RS07945) | -
URIK12: cytidine kinase (dATP:Cytidine) | Cytidine + dATP -> CMP + dADP + proton | cytosol | 2.7.1.48 | BE40_RS12175 or (BE40_RS07945 or WP_000808390.1) | -
URIK13: cytidine kinase (dGTP:Cytidine) | Cytidine + dGTP -> CMP + dGDP + proton | cytosol | 2.7.1.48 | BE40_RS12175 or (WP_000808390.1 or BE40_RS07945) | -
URIK14: cytidine kinase (dTTP:Cytidine) | Cytidine + dTTP -> CMP + dTDP + proton | cytosol | 2.7.1.48 | BE40_RS12175 or (BE40_RS07945 or WP_000808390.1) | -
URIK2: uridine kinase (GTP:Uridine) | GTP + Uridine -> GDP + proton + UMP | cytosol | 2.7.1.48 | BE40_RS12175 or WP_001295424.1 or (WP_000808390.1 or BE40_RS07945) | -
URIK3: uridine kinase (ITP:Uridine) | ITP(3-) + Uridine -> proton + IDP(3-) + UMP | cytosol | 2.7.1.48 | BE40_RS12175 or WP_001295424.1 or (WP_000808390.1 or BE40_RS07945) | -
URIK4: uridine kinase (UTP:Uridine) | Uridine + UTP -> proton + UDP + UMP | cytosol | 2.7.1.48 | BE40_RS12175 or (BE40_RS07945 or WP_000808390.1) | -
URIK5: uridine kinase (dCTP:Uridine) | dCTP + Uridine -> dCDP + proton + UMP | cytosol | 2.7.1.48 | BE40_RS12175 or (WP_000808390.1 or BE40_RS07945) | -
URIK6: uridine kinase (dUTP:Uridine) | dUTP + Uridine -> dUDP + proton + UMP | cytosol | 2.7.1.48 | BE40_RS12175 or (WP_000808390.1 or BE40_RS07945) | -
URIK7: uridine kinase (dATP:Uridine) | dATP + Uridine -> dADP + proton + UMP | cytosol | 2.7.1.48 | BE40_RS12175 or (BE40_RS07945 or WP_000808390.1) | -
URIK8: uridine kinase (dGTP:Uridine) | dGTP + Uridine -> dGDP + proton + UMP | cytosol | 2.7.1.48 | BE40_RS12175 or (WP_000808390.1 or BE40_RS07945) | -
URIK9: uridine kinase (dTTP:Uridine) | dTTP + Uridine -> dTDP + proton + UMP | cytosol | 2.7.1.48 | BE40_RS12175 or (WP_000808390.1 or BE40_RS07945) | -
YUMPS: yUMP synthetase | alpha-D-Ribose 5-phosphate + uracil <-> Water + Pseudouridine 5-phosphate | cytosol | 4.2.1.70 | (BE40_RS10370 and BE40_RS06145) or (BE40_RS16410 and BE40_RS17555 and (BE40_RS18195 or WP_000846342.1) and (BE40_RS08835 or WP_000079092.1) and BE40_RS10985 and BE40_RS24045) | -